A KEGG organism pathway
Organism: Halomonas sp. A020 (Prokaryotes > Bacteria > other Gammaproteobacteria > Halomonas)
The steps and any description are KEGG's general ones. This genome's genes are matched to them by orthology.

Reactions:
- 3-Oxo-OPC8-CoA => OPC6-CoA. OPC6-CoA + Acetyl-CoA <=> CoA + 3-Oxo-OPC8-CoA (R07891, EC 2.3.1.16). Catalysed by acetyl-CoA acyltransferase: fadA (HaloA020_25050).
- 3-Oxo-OPC6-CoA => OPC4-CoA. OPC4-CoA + Acetyl-CoA <=> CoA + 3-Oxo-OPC6-CoA (R07895, EC 2.3.1.16). Catalysed by acetyl-CoA acyltransferase: fadA.
- 3-Oxo-OPC4-CoA => (+)-7-Isojasmonic acid CoA. (+)-7-Isojasmonic acid CoA + Acetyl-CoA <=> CoA + 3-Oxo-OPC4-CoA (R07899, EC 2.3.1.16). Catalysed by acetyl-CoA acyltransferase: fadA.
- Phosphatidylcholine => (9Z,12Z,15Z)-Octadecatrienoic acid. Phosphatidylcholine + H2O <=> 1-Acyl-sn-glycero-3-phosphocholine + (9Z,12Z,15Z)-Octadecatrienoic acid (R07859, EC 3.1.1.4). Catalysed by phospholipase A1/A2: HaloA020_23920.
- Phosphatidylcholine => (9Z,12Z,15Z)-Octadecatrienoic acid. Phosphatidylcholine + H2O <=> 2-Acyl-sn-glycero-3-phosphocholine + (9Z,12Z,15Z)-Octadecatrienoic acid (R07860, EC 3.1.1.32). Catalysed by phospholipase A1/A2: HaloA020_23920.

This pathway is alpha-Linolenic acid metabolism - Halomonas sp. A020.
KEGG pathway haaz00592
Class: Metabolism > Lipid metabolism
